One subsystem of 1160721.0 (lanl/friendlyNets), a genome-scale metabolic model of Ruminococcus bicirculans (ex Wegman et al. 2014): 10 reactions and 9 genes.
The model file names no subsystems; reactions are grouped by the subsystem or pathway that their identifiers have in BiGG, VMH, KEGG or MetaCyc, so a group may be only a fragment of its pathway.

- H2O + Acetyl-CoA + 3-Methyl-2-oxobutanoate -> 2-Isopropylmalate + CoA + H+ in the cytosol. acetyl-CoA:3-methyl-2-oxobutanoate C-acetyltransferase (thioester-hydrolysing, carboxymethyl-forming) (EC 2.3.3.13, 4.1.3.12), encoded by CCO05926.1.
- 2-Isopropylmalate <-> H2O + 2-Isopropylmaleate in the cytosol. 2-Isopropylmalate hydro-lyase (EC 4.2.1.33), encoded by CCO04284.1 or (CCO04284.1 and CCO04282.1) or CCO04282.1.
- 3-Isopropylmalate <-> 2-Isopropylmaleate + H2O in the cytosol. 3-Isopropylmalate hydro-lyase (EC 4.2.1.33), encoded by CCO04284.1 or (CCO04284.1 and CCO04282.1) or CCO04282.1.
- 2,3-Dihydroxy-3-methylvalerate + NADP <-> (R)-3-Hydroxy-3-methyl-2-oxopentanoate + NADPH + H+ in the cytosol. (R)-2,3-Dihydroxy-3-methylpentanoate:NADP+ oxidoreductase (isomerizing) (EC 1.1.1.86), encoded by CCO06251.1.
- NAD + 3-Isopropylmalate <-> 2-isopropyl-3-oxosuccinate + NADH + H+ in the cytosol. 3-Isopropylmalate:NAD+ oxidoreductase (EC 1.1.1.85), encoded by CCO04286.1.
- H+ + 2-isopropyl-3-oxosuccinate -> CO2 + 4MOP in the cytosol. 2-Oxo-4-methyl-3-carboxypentanoate decarboxylation, no gene assigned.
- 2,3-Dihydroxy-3-methylvalerate -> H2O + 3MOP in the cytosol. (R)-2,3-Dihydroxy-3-methylpentanoate hydro-lyase (EC 4.2.1.9), encoded by CCO04407.1.
- NADH + CO2 + 2-Oxobutyrate <-> D-erythro-3-Methylmalate + NAD in the cytosol. (2R,3S)-3-methylmalate:NAD+ oxidoreductase (EC 1.1.1.85), encoded by CCO04286.1.
- NADP + 2,3-Dihydroxy-isovalerate <-> 2-Oxo-3-hydroxyisovalerate + NADPH + H+ in the cytosol. (R)-2,3-Dihydroxy-3-methylbutanoate:NADP+ oxidoreductase (isomerizing) (EC 1.1.1.86), encoded by CCO06251.1.
- Pyruvate + H+ + 2-Oxobutyrate -> 2-Aceto-2-hydroxybutanoate + CO2 in the cytosol. pyruvate:2-oxobutanoate acetaldehydetransferase (decarboxylating) (EC 2.2.1.6), encoded by CCO06249.1 or CCO04288.1 or CCO06250.1.

Subsystem: Valine, leucine and isoleucine biosynthesis